Phenylalanine and Tyrosine Branches from Chorismate in Sinorhizobium meliloti 1021
Subsystem of Sinorhizobium_meliloti_1021_SEED_model (yw595/SEED), a genome-scale metabolic model of Sinorhizobium meliloti 1021. It holds 5 reactions and 5 genes.

1. L-Tyrosine:2-oxoglutarate aminotransferase, EC 2.6.1.1, 2.6.1.9
   2-Oxoglutarate + L-Tyrosine ⇌ L-Glutamate + p-hydroxyphenylpyruvate  (cytosol)
   Genes: (peg.206 and peg.4562) or (peg.2343 and peg.4562) or (peg.3956 and peg.4562)

2. L-Phenylalanine:2-oxoglutarate aminotransferase, EC 2.6.1.1, 2.6.1.9
   2-Oxoglutarate + L-Phenylalanine ⇌ L-Glutamate + Phenylpyruvate  (cytosol)
   Genes: (peg.206 and peg.4562) or (peg.2343 and peg.4562) or (peg.3956 and peg.4562)

3. L-Aspartate:2-oxoglutarate aminotransferase, EC 2.6.1.57
   Oxaloacetate + Pretyrosine ⇌ L-Aspartate + Prephenate  (cytosol)
   Genes: (peg.206) or (peg.2343) or (peg.3956)

4. Prephenate:NADP+ oxidoreductase(decarboxylating), EC 1.3.1.13
   NADP + Prephenate → NADPH + CO2 + p-hydroxyphenylpyruvate  (cytosol)
   Genes: peg.3955

5. Prephenate:NAD+ oxidoreductase(decarboxylating), EC 1.3.1.43
   NAD + Prephenate → NADH + CO2 + p-hydroxyphenylpyruvate  (cytosol)
   Genes: peg.3955